putrescine degradation I in an organism or community that the file does not name
Subsystem of L_lactis_NZ9000 (DriesClose/Validation-PaRMMoSaHN), a genome-scale metabolic model of an organism or community that the file does not name. It holds 4 reactions and 2 genes.

1. 3-aminopropanal:NAD+ oxidoreductase, EC 1.2.1.3, 1.1.1.70
   2 H+ + NADH + beta-Alanine <-> H2O + NAD + 3-Aminopropanal  (cytosol)
   Genes: KDHFCO_12640
   KEGG R00904; MetaNetX MNXR95748

2. putrescine:2-oxoglutarate aminotransferase, EC 2.6.1.82
   2-Oxoglutarate + Putrescine -> L-Glutamate + 4-Aminobutanal  (cytosol)
   Genes: KDHFCO_09125
   KEGG R01155; MetaNetX MNXR103337

3. 4-aminobutanal:NAD+ 1-oxidoreductase, EC 1.2.1.3, 1.1.1.70
   H2O + NAD + 4-Aminobutanal -> 2 H+ + NADH + GABA  (cytosol)
   Genes: KDHFCO_12640
   KEGG R02549; MetaNetX MNXR95191

4. rxn05118, EC 2.6.1.82
   4-Aminobutanal <-> H2O + 1-Pyrroline  (cytosol)
   Genes: KDHFCO_09125
   KEGG R07408; MetaNetX MNXR103470